A KEGG organism pathway
Organism: Methanoculleus chikugoensis (Prokaryotes > Archaea > Methanobacteriota > Methanoculleus)
Projected from a reference pathway through KEGG orthologs, so not all of it need apply to this organism.
Only part of this genome's gene assignments is listed here.

Reaction sequence 1:
1. 2-Oxoglutarate + Acetyl-CoA => (R)-2-Hydroxybutane-1,2,4-tricarboxylate. Acetyl-CoA + H2O + 2-Oxoglutarate <=> (R)-2-Hydroxybutane-1,2,4-tricarboxylate + CoA (R00271, EC 2.3.3.14). Catalysed by methanogen homocitrate synthase: aksA (MchiMG62_07630).
2. (R)-2-Hydroxybutane-1,2,4-tricarboxylate => (Z)-But-1-ene-1,2,4-tricarboxylate. (R)-2-Hydroxybutane-1,2,4-tricarboxylate <=> (Z)-But-1-ene-1,2,4-tricarboxylate + H2O (R03444, EC 4.2.1.114). Catalysed by methanogen homoaconitase large subunit: MchiMG62_07640; methanogen homoaconitase small subunit: MchiMG62_07650.
3. (Z)-But-1-ene-1,2,4-tricarboxylate => Homoisocitrate. Homoisocitrate <=> (Z)-But-1-ene-1,2,4-tricarboxylate + H2O (R04371, EC 4.2.1.114). Catalysed by methanogen homoaconitase large subunit: MchiMG62_07640; methanogen homoaconitase small subunit: MchiMG62_07650.
- Alternative to steps 2-3: (R)-2-Hydroxybutane-1,2,4-tricarboxylate <=> Homoisocitrate (R09720, EC 4.2.1.114). Catalysed by methanogen homoaconitase large subunit: MchiMG62_07640; methanogen homoaconitase small subunit: MchiMG62_07650.
4. Homoisocitrate => 2-Oxoadipate. Homoisocitrate + NAD+ <=> 2-Oxoadipate + CO2 + NADH + H+ (R01934, EC 1.1.1.87). Catalysed by methanogen homoisocitrate dehydrogenase: MchiMG62_07670.
5. 2-Oxoadipate + Acetyl-CoA => (R)-(Homo)2-citrate. 2-Oxoadipate + Acetyl-CoA + H2O <=> (R)-(Homo)2-citrate + CoA (R08331, EC 2.3.3.-). Catalysed by methanogen homocitrate synthase: aksA.
6. (R)-(Homo)2-citrate => cis-(Homo)2-aconitate. (R)-(Homo)2-citrate <=> cis-(Homo)2-aconitate + H2O (R10392, EC 4.2.1.114). Catalysed by methanogen homoaconitase large subunit: MchiMG62_07640; methanogen homoaconitase small subunit: MchiMG62_07650.
7. cis-(Homo)2-aconitate => (-)-threo-Iso(homo)2-citrate. cis-(Homo)2-aconitate + H2O <=> (-)-threo-Iso(homo)2-citrate (R10393, EC 4.2.1.114). Catalysed by methanogen homoaconitase large subunit: MchiMG62_07640; methanogen homoaconitase small subunit: MchiMG62_07650.
- Alternative to steps 6-7: (R)-(Homo)2-citrate <=> (-)-threo-Iso(homo)2-citrate (R10391, EC 4.2.1.114). Catalysed by methanogen homoaconitase large subunit: MchiMG62_07640; methanogen homoaconitase small subunit: MchiMG62_07650.
8. (-)-threo-Iso(homo)2-citrate => 2-Oxopimelate. (-)-threo-Iso(homo)2-citrate + NAD+ <=> 2-Oxopimelate + CO2 + NADH + H+ (R08214, EC 1.1.1.-). Catalysed by methanogen homoisocitrate dehydrogenase: MchiMG62_07670.
9. 2-Oxopimelate + Acetyl-CoA => (R)-(Homo)3-citrate. 2-Oxopimelate + Acetyl-CoA + H2O <=> (R)-(Homo)3-citrate + CoA (R08332, EC 2.3.3.-). Catalysed by methanogen homocitrate synthase: aksA.
10. (R)-(Homo)3-citrate => cis-(Homo)3-aconitate. (R)-(Homo)3-citrate <=> cis-(Homo)3-aconitate + H2O (R10395, EC 4.2.1.114). Catalysed by methanogen homoaconitase large subunit: MchiMG62_07640; methanogen homoaconitase small subunit: MchiMG62_07650.
11. cis-(Homo)3-aconitate => (-)-threo-Iso(homo)3-citrate. cis-(Homo)3-aconitate + H2O <=> (-)-threo-Iso(homo)3-citrate (R10396, EC 4.2.1.114). Catalysed by methanogen homoaconitase large subunit: MchiMG62_07640; methanogen homoaconitase small subunit: MchiMG62_07650.
- Alternative to steps 10-11: (R)-(Homo)3-citrate <=> (-)-threo-Iso(homo)3-citrate (R10394, EC 4.2.1.114). Catalysed by methanogen homoaconitase large subunit: MchiMG62_07640; methanogen homoaconitase small subunit: MchiMG62_07650.
12. (-)-threo-Iso(homo)3-citrate => 2-Oxosuberate. (-)-threo-Iso(homo)3-citrate + NAD+ <=> 2-Oxosuberate + CO2 + NADH + H+ (R08215, EC 1.1.1.-). Catalysed by methanogen homoisocitrate dehydrogenase: MchiMG62_07670.

Reaction sequence 2:
1. Pyruvate => (S)-2-Acetolactate. (S)-2-Acetolactate + CO2 <=> 2 Pyruvate (R00226, EC 2.2.1.6). Catalysed by acetolactate synthase I/II/III large subunit: ilvB (MchiMG62_12070); acetolactate synthase I/III small subunit: MchiMG62_12080.
2. (S)-2-Acetolactate <=> 3-Hydroxy-3-methyl-2-oxobutanoic acid (R05071, EC 1.1.1.86). Catalysed by ketol-acid reductoisomerase: ilvC2 (MchiMG62_24860).
3. 3-Hydroxy-3-methyl-2-oxobutanoic acid => (R)-2,3-Dihydroxy-3-methylbutanoate. (R)-2,3-Dihydroxy-3-methylbutanoate + NADP+ <=> 3-Hydroxy-3-methyl-2-oxobutanoic acid + NADPH + H+ (R04440, EC 1.1.1.86). Catalysed by ketol-acid reductoisomerase: ilvC2.
- Alternative to steps 2-3: (S)-2-Acetolactate => (R)-2,3-Dihydroxy-3-methylbutanoate. (R)-2,3-Dihydroxy-3-methylbutanoate + NADP+ <=> (S)-2-Acetolactate + NADPH + H+ (R04439, EC 1.1.1.86). Catalysed by ketol-acid reductoisomerase: ilvC2.
4. (R)-2,3-Dihydroxy-3-methylbutanoate => 3-Methyl-2-oxobutanoic acid. (R)-2,3-Dihydroxy-3-methylbutanoate <=> 3-Methyl-2-oxobutanoic acid + H2O (R04441, EC 4.2.1.9). Catalysed by dihydroxy-acid dehydratase: MchiMG62_11100.
5. 3-Methyl-2-oxobutanoic acid <=> L-Valine. L-Valine + 2-Oxoglutarate <=> 3-Methyl-2-oxobutanoic acid + L-Glutamate (R01214, EC 2.6.1.42). Catalysed by branched-chain amino acid aminotransferase: MchiMG62_19370.
6. New starting compound: 2-Oxobutanoate => (S)-2-Aceto-2-hydroxybutanoate. Pyruvate + 2-Oxobutanoate <=> (S)-2-Aceto-2-hydroxybutanoate + CO2 (R08648, EC 2.2.1.6). Catalysed by acetolactate synthase I/II/III large subunit: ilvB; acetolactate synthase I/III small subunit: MchiMG62_12080.
7. (S)-2-Aceto-2-hydroxybutanoate <=> (R)-3-Hydroxy-3-methyl-2-oxopentanoate (R05069, EC 1.1.1.86). Catalysed by ketol-acid reductoisomerase: ilvC2.
8. (R)-3-Hydroxy-3-methyl-2-oxopentanoate => (R)-2,3-Dihydroxy-3-methylpentanoate. (R)-2,3-Dihydroxy-3-methylpentanoate + NADP+ <=> (R)-3-Hydroxy-3-methyl-2-oxopentanoate + NADPH + H+ (R05068, EC 1.1.1.86). Catalysed by ketol-acid reductoisomerase: ilvC2.
9. (R)-2,3-Dihydroxy-3-methylpentanoate => (S)-3-Methyl-2-oxopentanoic acid. (R)-2,3-Dihydroxy-3-methylpentanoate <=> (S)-3-Methyl-2-oxopentanoic acid + H2O (R05070, EC 4.2.1.9). Catalysed by dihydroxy-acid dehydratase: MchiMG62_11100.
10. (S)-3-Methyl-2-oxopentanoic acid <=> L-Isoleucine. L-Isoleucine + 2-Oxoglutarate <=> (S)-3-Methyl-2-oxopentanoic acid + L-Glutamate (R02199, EC 2.6.1.42). Catalysed by branched-chain amino acid aminotransferase: MchiMG62_19370.

Reaction sequence 3:
1. L-Glutamate => N-Acetyl-L-glutamate. Acetyl-CoA + L-Glutamate <=> CoA + N-Acetyl-L-glutamate (R00259, EC 2.3.1.1). Catalysed by glutamate N-acetyltransferase / amino-acid N-acetyltransferase: MchiMG62_03260.
2. N-Acetyl-L-glutamate => N-Acetyl-L-glutamate 5-phosphate. ATP + N-Acetyl-L-glutamate <=> ADP + N-Acetyl-L-glutamate 5-phosphate (R02649, EC 2.7.2.8). Catalysed by acetylglutamate kinase: MchiMG62_03270.
3. N-Acetyl-L-glutamate 5-phosphate => N-Acetyl-L-glutamate 5-semialdehyde. N-Acetyl-L-glutamate 5-semialdehyde + Orthophosphate + NADP+ <=> N-Acetyl-L-glutamate 5-phosphate + NADPH + H+ (R03443, EC 1.2.1.38). Catalysed by N-acetyl-gamma-glutamyl-phosphate reductase: MchiMG62_03240.
4. N-Acetyl-L-glutamate 5-semialdehyde => N-Acetylornithine. N-Acetylornithine + 2-Oxoglutarate <=> N-Acetyl-L-glutamate 5-semialdehyde + L-Glutamate (R02283, EC 2.6.1.11). Catalysed by acetylornithine/N-succinyldiaminopimelate aminotransferase: MchiMG62_22000.
5. N-Acetylornithine => L-Ornithine. N-Acetylornithine + L-Glutamate <=> L-Ornithine + N-Acetyl-L-glutamate (R02282, EC 2.3.1.35). Catalysed by glutamate N-acetyltransferase / amino-acid N-acetyltransferase: MchiMG62_03260.

Reaction sequence 4 (genes listed for only part of it):
1. Pyruvate => (R)-2-Methylmalate. Acetyl-CoA + Pyruvate + H2O <=> (R)-2-Methylmalate + CoA (R07399, EC 2.3.3.21). Catalysed by (R)-citramalate synthase: MchiMG62_12060.
2. (R)-2-Methylmalate => 2-Methylmaleate. (R)-2-Methylmalate <=> 2-Methylmaleate + H2O (R03896, EC 4.2.1.35). Catalysed by 3-isopropylmalate/(R)-2-methylmalate dehydratase large subunit: MchiMG62_22570; 3-isopropylmalate/(R)-2-methylmalate dehydratase small subunit: MchiMG62_22560.
3. 2-Methylmaleate => D-erythro-3-Methylmalate. 2-Methylmaleate + H2O <=> D-erythro-3-Methylmalate (R03898, EC 4.2.1.35). Catalysed by 3-isopropylmalate/(R)-2-methylmalate dehydratase large subunit: MchiMG62_22570; 3-isopropylmalate/(R)-2-methylmalate dehydratase small subunit: MchiMG62_22560.
4. D-erythro-3-Methylmalate => 2-Oxobutanoate. Reaction R00994.

Reaction sequence 5 (genes listed for only part of it):
1. 3-Methyl-2-oxobutanoic acid + Acetyl-CoA => alpha-Isopropylmalate. alpha-Isopropylmalate + CoA <=> Acetyl-CoA + 3-Methyl-2-oxobutanoic acid + H2O (R01213, EC 2.3.3.13). Catalysed by 2-isopropylmalate synthase: MchiMG62_18750.
2. alpha-Isopropylmalate => (2R,3S)-3-Isopropylmalate. alpha-Isopropylmalate <=> 2-Isopropylmaleate + H2O (R03968, EC 4.2.1.33). Catalysed by 3-isopropylmalate/(R)-2-methylmalate dehydratase large subunit: MchiMG62_22570; 3-isopropylmalate/(R)-2-methylmalate dehydratase small subunit: MchiMG62_22560. Then: (2R,3S)-3-Isopropylmalate <=> 2-Isopropylmaleate + H2O (R04001, EC 4.2.1.33). Catalysed by 3-isopropylmalate/(R)-2-methylmalate dehydratase large subunit: MchiMG62_22570; 3-isopropylmalate/(R)-2-methylmalate dehydratase small subunit: MchiMG62_22560.
3. (2R,3S)-3-Isopropylmalate => 4-Methyl-2-oxopentanoate. Reaction R04426 then R01652.

Further reactions:
- L-Aspartate => 4-Phospho-L-aspartate. ATP + L-Aspartate <=> ADP + 4-Phospho-L-aspartate (R00480, EC 2.7.2.4). Catalysed by aspartate kinase: MchiMG62_03480.
- 4-Phospho-L-aspartate => L-Aspartate 4-semialdehyde. L-Aspartate 4-semialdehyde + Orthophosphate + NADP+ <=> 4-Phospho-L-aspartate + NADPH + H+ (R02291, EC 1.2.1.11). Catalysed by aspartate-semialdehyde dehydrogenase: asd (MchiMG62_16440).
- Links 2-Oxoglutarate + L-Phenylalanine and L-Glutamate + Phenylpyruvate. L-Phenylalanine + 2-Oxoglutarate <=> Phenylpyruvate + L-Glutamate (R00694, EC 2.6.1.1). Catalysed by aspartate aminotransferase: MchiMG62_02500, MchiMG62_16730.
- Links 2-Oxoglutarate + L-Tyrosine and L-Glutamate + 3-(4-Hydroxyphenyl)pyruvate. L-Tyrosine + 2-Oxoglutarate <=> 3-(4-Hydroxyphenyl)pyruvate + L-Glutamate (R00734, EC 2.6.1.1). Catalysed by aspartate aminotransferase: MchiMG62_02500, MchiMG62_16730.
- 2-Oxoglutarate => Succinyl-CoA. 2 Reduced ferredoxin + Succinyl-CoA + CO2 + 2 H+ <=> 2 Oxidized ferredoxin + 2-Oxoglutarate + CoA (R01197, EC 1.2.7.11, 1.2.7.3). Catalysed by 2-oxoglutarate/2-oxoacid ferredoxin oxidoreductase subunit alpha: MchiMG62_09750, MchiMG62_23420; 2-oxoglutarate/2-oxoacid ferredoxin oxidoreductase subunit beta: MchiMG62_09740, MchiMG62_23430; 2-oxoglutarate ferredoxin oxidoreductase subunit delta: MchiMG62_09760; 2-oxoglutarate ferredoxin oxidoreductase subunit gamma: MchiMG62_09730.
- 2-Oxoglutarate => Succinyl-CoA. 2-Oxoglutarate + CoA + NAD+ <=> Succinyl-CoA + CO2 + NADH + H+ (R08549, EC 1.2.1.105). Catalysed by dihydrolipoyl dehydrogenase: MchiMG62_06140.
- Homoisocitrate => Oxaloglutarate. Homoisocitrate + NAD+ <=> Oxaloglutarate + NADH + H+ (R04862, EC 1.1.1.87). Catalysed by methanogen homoisocitrate dehydrogenase: MchiMG62_07670.
- Oxaloglutarate => 2-Oxoadipate. Oxaloglutarate <=> 2-Oxoadipate + CO2 (R01936, EC 1.1.1.87). Catalysed by methanogen homoisocitrate dehydrogenase: MchiMG62_07670.
- 2-Oxoadipate => Glutaryl-CoA. 2-Oxoadipate + CoA + NAD+ <=> Glutaryl-CoA + CO2 + NADH + H+ (R01933, EC 1.2.1.-). Catalysed by dihydrolipoyl dehydrogenase: MchiMG62_06140.
- Pyruvate => Acetyl-CoA. Pyruvate + CoA + NAD+ <=> Acetyl-CoA + CO2 + NADH + H+ (R00209, EC 1.2.1.104). Catalysed by dihydrolipoyl dehydrogenase: MchiMG62_06140.
- Pyruvate => Acetyl-CoA. 2 Reduced ferredoxin + Acetyl-CoA + CO2 + 2 H+ <=> 2 Oxidized ferredoxin + Pyruvate + CoA (R01196, EC 1.2.7.1, 1.2.7.11). Catalysed by pyruvate ferredoxin oxidoreductase alpha subunit: MchiMG62_00510, porA (MchiMG62_08320); pyruvate ferredoxin oxidoreductase beta subunit: MchiMG62_00500, MchiMG62_08330; pyruvate ferredoxin oxidoreductase delta subunit: MchiMG62_00530, MchiMG62_08310; pyruvate ferredoxin oxidoreductase gamma subunit: MchiMG62_00520, MchiMG62_08300; 2-oxoglutarate/2-oxoacid ferredoxin oxidoreductase subunit alpha: MchiMG62_09750, MchiMG62_23420; 2-oxoglutarate/2-oxoacid ferredoxin oxidoreductase subunit beta: MchiMG62_09740, MchiMG62_23430.
- (S)-2-Acetolactate => (R)-Acetoin. (S)-2-Acetolactate <=> (R)-Acetoin + CO2 (R02948, EC 4.1.1.5). Catalysed by acetolactate decarboxylase: alsD (MchiMG62_09560).
- 3-Methyl-2-oxobutanoic acid => 2-Methylpropanoyl-CoA. 3-Methyl-2-oxobutanoic acid + CoA + NAD+ <=> 2-Methylpropanoyl-CoA + CO2 + NADH + H+ (R01210, EC 1.2.1.25). Catalysed by dihydrolipoyl dehydrogenase: MchiMG62_06140.
- 2-Oxobutanoate => Propanoyl-CoA. 2 Oxidized ferredoxin + 2-Oxobutanoate + CoA <=> 2 Reduced ferredoxin + Propanoyl-CoA + CO2 + 2 H+ (R01199, EC 1.2.7.1). Catalysed by pyruvate ferredoxin oxidoreductase alpha subunit: MchiMG62_00510, porA; pyruvate ferredoxin oxidoreductase beta subunit: MchiMG62_00500, MchiMG62_08330; pyruvate ferredoxin oxidoreductase delta subunit: MchiMG62_00530, MchiMG62_08310; pyruvate ferredoxin oxidoreductase gamma subunit: MchiMG62_00520, MchiMG62_08300.
- 2-Oxobutanoate <=> (S)-2-Aminobutanoate. (S)-2-Aminobutanoate + 2-Oxoglutarate <=> 2-Oxobutanoate + L-Glutamate (R10991, EC 2.6.1.42). Catalysed by branched-chain amino acid aminotransferase: MchiMG62_19370.
- (S)-3-Methyl-2-oxopentanoic acid => (S)-2-Methylbutanoyl-CoA. (S)-3-Methyl-2-oxopentanoic acid + CoA + NAD+ <=> (S)-2-Methylbutanoyl-CoA + CO2 + NADH + H+ (R03171, EC 1.2.1.25). Catalysed by dihydrolipoyl dehydrogenase: MchiMG62_06140.
- Oxaloacetate <=> L-Aspartate. L-Aspartate + 2-Oxoglutarate <=> Oxaloacetate + L-Glutamate (R00355, EC 2.6.1.1). Catalysed by aspartate aminotransferase: MchiMG62_02500, MchiMG62_16730.
- alpha-Isopropylmalate => (2R,3S)-3-Isopropylmalate. (2R,3S)-3-Isopropylmalate <=> alpha-Isopropylmalate (R10170, EC 4.2.1.33). Catalysed by 3-isopropylmalate/(R)-2-methylmalate dehydratase large subunit: MchiMG62_22570; 3-isopropylmalate/(R)-2-methylmalate dehydratase small subunit: MchiMG62_22560.
- 4-Methyl-2-oxopentanoate <=> L-Leucine. L-Leucine + 2-Oxoglutarate <=> 4-Methyl-2-oxopentanoate + L-Glutamate (R01090, EC 2.6.1.42). Catalysed by branched-chain amino acid aminotransferase: MchiMG62_19370.
- 4-Methyl-2-oxopentanoate => 3-Methylbutanoyl-CoA. 4-Methyl-2-oxopentanoate + CoA + NAD+ <=> 3-Methylbutanoyl-CoA + CO2 + NADH + H+ (R01651, EC 1.2.1.25). Catalysed by dihydrolipoyl dehydrogenase: MchiMG62_06140.
- 2-(2'-Methylthio)ethylmalic acid <=> 3-(2'-Methylthio)ethylmalic acid (R08620, EC 4.2.1.170). Catalysed by 3-isopropylmalate/(R)-2-methylmalate dehydratase large subunit: MchiMG62_22570.
- Links 2-Oxo-5-methylthiopentanoic acid and Homomethionine. 2-Oxo-5-methylthiopentanoic acid + L-Amino acid <=> Homomethionine + 2-Oxo acid (R08622, EC 2.6.1.-). Catalysed by branched-chain amino acid aminotransferase: MchiMG62_19370.
- 2-(3'-Methylthio)propylmalic acid <=> 3-(3'-Methylthio)propylmalic acid (R08624, EC 4.2.1.170). Catalysed by 3-isopropylmalate/(R)-2-methylmalate dehydratase large subunit: MchiMG62_22570.
- Links 2-Oxo-6-methylthiohexanoic acid and Dihomomethionine. 2-Oxo-6-methylthiohexanoic acid + L-Amino acid <=> Dihomomethionine + 2-Oxo acid (R08626, EC 2.6.1.-). Catalysed by branched-chain amino acid aminotransferase: MchiMG62_19370.
- 2-(4'-Methylthio)butylmalic acid <=> 3-(4'-Methylthio)butylmalic acid (R08628, EC 4.2.1.170). Catalysed by 3-isopropylmalate/(R)-2-methylmalate dehydratase large subunit: MchiMG62_22570.
- 2-(5'-Methylthio)pentylmalic acid <=> 3-(5'-Methylthio)pentylmalic acid (R08634, EC 4.2.1.170). Catalysed by 3-isopropylmalate/(R)-2-methylmalate dehydratase large subunit: MchiMG62_22570.
- 2-(6'-Methylthio)hexylmalic acid <=> 3-(6'-Methylthio)hexylmalic acid (R08641, EC 4.2.1.170). Catalysed by 3-isopropylmalate/(R)-2-methylmalate dehydratase large subunit: MchiMG62_22570.
- 2-(7'-Methylthio)heptylmalic acid <=> 3-(7'-Methylthio)heptylmalic acid (R08645, EC 4.2.1.170). Catalysed by 3-isopropylmalate/(R)-2-methylmalate dehydratase large subunit: MchiMG62_22570.

The pathway described above: 2-Oxocarboxylic acid metabolism - Methanoculleus chikugoensis
KEGG pathway mchk01210
Class: Pathway map

2-Oxocarboxylic acids, also called 2-oxo acids and alpha-keto acids, are the most elementary set of metabolites that includes pyruvate (2-oxopropanoate), 2-oxobutanoate, oxaloacetate (2-oxosuccinate) and 2-oxoglutarate. This diagram illustrates the architecture of chain extension and modification reaction modules for 2-oxocarboxylic acids. The chain extension module RM001 is a tricarboxylic pathway where acetyl-CoA derived carbon is used to extend the chain length by one. The chain modification modules RM002 (including RM032) and RM033, together with a reductive amination step (RC00006 or RC00036), generate basic and branched-chain amino acids, respectively. The modification module RM030 is used in the biosynthesis of glucosinolates, a class of plant secondary metabolites, for conversion to oxime followed by addition of thio-glucose moiety. Furthermore, the chain extension from 2-oxoadipate to 2-oxosuberate is followed by coenzyme B biosynthesis in methonogenic archaea.

Modules complete in this genome:
- Valine/isoleucine biosynthesis, pyruvate => valine / 2-oxobutanoate => isoleucine (M00019)
- Ornithine biosynthesis, glutamate => ornithine (M00028)
- Isoleucine biosynthesis, pyruvate => 2-oxobutanoate (M00535)
- 2-Oxocarboxylic acid chain extension, 2-oxoglutarate => 2-oxoadipate => 2-oxopimelate => 2-oxosuberate (M00608)
- Leucine biosynthesis, 2-oxoisovalerate => 2-oxoisocaproate (M00432)
- Pyruvate oxidation, pyruvate => acetyl-CoA (M00307)

Related pathways:
- Citrate cycle (TCA cycle); Arginine biosynthesis; Alanine, aspartate and glutamate metabolism; Glycine, serine and threonine metabolism; Cysteine and methionine metabolism; Valine, leucine and isoleucine biosynthesis; Lysine biosynthesis; Lysine degradation; Pyruvate metabolism; Propanoate metabolism; Methane metabolism
